Result_A_niger_iMA871 (ankueken/SCC): Phenylalanine/phenylacetate degradation
Organism: an organism or community that the file does not name
14 reactions and 4 genes.

1. Phenylpyruvate decarboxylase
   Phenylpyruvate => CO2 + Phenylacetaldehyde

2. Phenylacetaldehyde dehydrogenase
   H2O + NAD(+) + Phenylacetaldehyde <=> NADH + Phenylacetate
   Genes: g175251

3. Phenylacetate hydroxylase
   NADPH + Oxygen + Phenylacetate => H2O + NADP(+) + 4-hydroxyphenylacetic acid

4. 4-hydroxyphenylacetic acid monoxygenase
   NADPH + Oxygen + 4-hydroxyphenylacetic acid <=> H2O + NADP(+) + 4-hydroxymandelate

5. 4-hydroxymandelate dehydrogenase
   NAD(+) + 4-hydroxymandelate => NADH + 4-hydroxybenzoylformic acid

6. 4-hydroxybenzoylformic acid decarboxylase
   4-hydroxybenzoylformic acid => 4-hydroxybenzaldehyde + CO2

7. 4-hydroxybenzaldehyde dehydrogenase
   H2O + 4-hydroxybenzaldehyde + NAD(+) <=> 4-hydroxybenzoic acid + NADH

8. 4-hydroxybenzoate 3-hydroxylase
   4-hydroxybenzoic acid + NADPH + Oxygen <=> H2O + NADP(+) + Protocatechuate

9. 4-hydroxymandelate dehydrogenase
   NADP(+) + 4-hydroxymandelate => NADPH + 4-hydroxybenzoylformic acid

10. Phenylacetate 2-hydroxylase
   NADPH + Oxygen + Phenylacetate => H2O + 2-hydroxyphenylacetic acid + NADP(+)

11. 2-Phenylacetate 5-hydroxylase
   2-hydroxyphenylacetic acid + NADPH + Oxygen => H2O + NADP(+) + Homogentisate

12. Homogentisate oxygenase
   Oxygen + Homogentisate <=> maleylacetoacetate
   Genes: g178499

13. Maleylacetoacetate isomerase
   maleylacetoacetate <=> 4-Fumarylacetoacetate
   Genes: g180792

14. Fumarylacetoacetase
   H2O + 4-Fumarylacetoacetate => Acetoacetate + Fumarate
   Genes: g37286